One subsystem of L_lactis_NZ9000 (DriesClose/Validation-PaRMMoSaHN), a genome-scale metabolic model of an organism or community that the file does not name: 4 reactions and 4 genes.

- H2O + NAD + D-Erythrose4-phosphate <=> 2 H+ + NADH + 4-Phosphoerythronate in the cytosol. D-erythrose 4-phosphate:NAD+ oxidoreductase (EC 1.2.1.72), encoded by KDHFCO_02840 or KDHFCO_13210. KEGG R01825; MetaNetX MNXR97842.
- 2-Oxoglutarate + phosphoserine <=> L-Glutamate + 3-Phosphonooxypyruvate in the cytosol. 3-Phosphoserine:2-oxoglutarate aminotransferase (EC 2.6.1.52), encoded by KDHFCO_03005. KEGG R04173; MetaNetX MNXR103225.
- 2-Oxoglutarate + 4-(Phosphonooxy)-threonine <=> L-Glutamate + 2-Oxo-3-hydroxy-4-phosphobutanoate in the cytosol. O-Phospho-4-hydroxy-L-threonine:2-oxoglutarate aminotransferase (EC 2.6.1.52), encoded by KDHFCO_03005. KEGG R05085; MetaNetX MNXR102169.
- H+ + Pyruvate + Glyceraldehyde3-phosphate => CO2 + 1-deoxy-D-xylulose5-phosphate in the cytosol. 1-Deoxy-D-xylulose-5-phosphate pyruvate-lyase (carboxylating) (EC 2.2.1.7, 4.1.3.37), encoded by KDHFCO_03955. KEGG R05636; MetaNetX MNXR97831.

Subsystem: pyridoxal 5'-phosphate biosynthesis I